Protein Acetylation and Deacetylation in Bacteria|Methylcitrate cycle|Ketoisovalerate oxidoreductase|Pyruvate metabolism II: acetyl-CoA, acetogenesis from pyruvate in an organism or community that the file does not name
Subsystem of AAA041L13Balanced (celawson87/reverseEcology), a genome-scale metabolic model of an organism or community that the file does not name. It holds 3 reactions and 2 genes.

reaction | equation | compartment | EC | gene rule | PMID
rxn00175: Acetate:CoA ligase (AMP-forming) | CoA + H+ + Acetate + ATP <=> PPi + Acetyl-CoA + AMP | cytoplasm | 6.2.1.1 | kb|g.236169.CDS.1093 or kb|g.236169.CDS.967 | -
rxn00986: Propanoate:CoA ligase (AMP-forming) | H+ + ATP + Propionate => PPi + Propionyladenylate | cytoplasm | 6.2.1.1, 6.2.1.17 | kb|g.236169.CDS.1093 or kb|g.236169.CDS.967 | -
rxn00675: Propinol adenylate:CoA ligase (AMP-forming) | CoA + Propionyladenylate => Propionyl-CoA + AMP | cytoplasm | 6.2.1.1, 6.2.1.17 | kb|g.236169.CDS.1093 or kb|g.236169.CDS.967 | -

Genes: kb|g.236169.CDS.1093, kb|g.236169.CDS.967